Phosphatidylethanolamine Biosynthesis PE(22:6(4Z,7Z,10Z,13Z,16Z,19Z)/18:1(11Z)) (SMP0131697, PW133365)

Organism: Mus musculus
Category: Metabolite Pathway / Metabolic
Propagated by homology from PW016687

Reactions among these elements
1. Ethanolamine + Adenosine triphosphate => O-Phosphoethanolamine + Adenosine diphosphate + Hydrogen Ion; catalyst: Choline/ethanolamine kinase (Chka)
2. Cytidine triphosphate + O-Phosphoethanolamine => Pyrophosphate + CDP-ethanolamine; catalyst: Ethanolamine-phosphate cytidylyltransferase (Pcyt2)
3. CDP-ethanolamine + DG(22:6(4Z,7Z,10Z,13Z,16Z,19Z)/18:1(11Z)/0:0) => Cytidine monophosphate + PE(22:6(4Z,7Z,10Z,13Z,16Z,19Z)/18:1(11Z)); catalyst: Choline/ethanolaminephosphotransferase
4. PC(22:6(4Z,7Z,10Z,13Z,16Z,19Z)/18:1(11Z)) + L-Serine => Choline + PS(22:6(4Z,7Z,10Z,13Z,16Z,19Z)/18:1(11Z)); catalyst: Phosphatidylserine synthase
5. PS(22:6(4Z,7Z,10Z,13Z,16Z,19Z)/18:1(11Z)) => PE(22:6(4Z,7Z,10Z,13Z,16Z,19Z)/18:1(11Z)) + Carbon dioxide; catalyst: Phosphatidylserine decarboxylase

Proteins
Ethanolamine-phosphate cytidylyltransferase (Pcyt2, Q922E4)

Metabolites
Adenosine diphosphate; Adenosine triphosphate; Carbon dioxide; CDP-ethanolamine; Choline; Cytidine monophosphate; Cytidine triphosphate; DG(22:6(4Z,7Z,10Z,13Z,16Z,19Z)/18:1(11Z)/0:0); Ethanolamine; Hydrogen Ion; L-Serine; O-Phosphoethanolamine; PC(22:6(4Z,7Z,10Z,13Z,16Z,19Z)/18:1(11Z)); PE(22:6(4Z,7Z,10Z,13Z,16Z,19Z)/18:1(11Z)); Phosphatidylcholine; PS(22:6(4Z,7Z,10Z,13Z,16Z,19Z)/18:1(11Z)); Pyrophosphate

Description
Phosphatidylethanolamines (PE) are a class of phospholipids that incorporate a phosphoric acid headgroup into a diacylglycerol backbone. They are the second most abundant phospholipid in eukaryotic cell membranes, and contrary to phosphatidylcholine, it is concentrated with phosphatidylserine in the cell membrane's inner leaflet. In Homo sapiens, there exist two phosphatidylethanolamine biosynthesis pathways. In the visualization, all enzymes that are dark green in colour are membrane-localized. The first pathway synthesizes phosphatidylethanolamine from ethanolamine via the Kennedy pathway. First, the cytosol-localized enzyme choline/ethanolamine kinase catalyzes the conversion of choline into phosphocholine. Second, choline-phosphate cytidylyltransferase, localized to the endoplasmic reticulum membrane, catalyzes the conversion of phosphocholine to CDP-choline. Last, choline/ethanolaminephosphotransferase catalyzes phosphatidylcholine biosynthesis from CDP-choline. It requires either magnesium or manganese ions as cofactors. Phosphatidylethanolamine is also synthesized from phosphatidylserine at the mitochondrial inner membrane by phosphatidylserine decarboxylase. Phosphatidylserine, itself, is synthesized using a base-exchange reaction with phosphatidylcholine. This reaction is catalyzed by phosphatidylserine synthase which is located in the endoplasmic reticulum membrane.

References
PMID 9714798, PMID 10706593, PMID 19468303, PMID 15489334, PMID 21183079, PMID 9516423